One subsystem of The Consensus Genome-Scale Metabolic Model of Yeast (hongzhonglu/digital_cell_course), a genome-scale metabolic model of Saccharomyces cerevisiae S288C: 190 reactions and 85 genes (part 2 of 2).

- H+ [extracellular] + 3'-UMP [extracellular] <-> H+ [cytoplasm] + 3'-UMP [cytoplasm]. 3'-UMP transport in via proton symport, no gene assigned. MetaNetX MNXR94982. added after the Biolog update (PR #149); seed:rxn05480;3'-UMP_P Source
- H+ [extracellular] + N-phosphocreatine [extracellular] <-> H+ [cytoplasm] + N-phosphocreatine [cytoplasm]. N-phosphocreatine transport, no gene assigned. added after the Biolog update (PR #149); N-phosphocreatine_P Source
- H+ [extracellular] + creatinine [extracellular] <-> H+ [cytoplasm] + creatinine [cytoplasm]. creatinine transport, no gene assigned. added after the Biolog update (PR #149); N-phosphocreatine_P Source
- H+ [extracellular] + N(omega)-phospho-L-arginine [extracellular] <-> H+ [cytoplasm] + N(omega)-phospho-L-arginine [cytoplasm]. L-arginine phosphate transport in/out via proton symport, no gene assigned. MetaNetX MNXR95947. added after the Biolog update (PR #149); seed:rxn05502;N(omega)-phospho-L-arginine_P Source
- H+ [extracellular] + triphosphate [extracellular] <-> H+ [cytoplasm] + triphosphate [cytoplasm]. Tripolyphosphate transport in via proton symport, no gene assigned. MetaNetX MNXR135003. added after the Biolog update (PR #149); seed:rxn05717;triphosphate_P Source
- H+ [extracellular] + cytidine 2'-phosphate [extracellular] <-> H+ [cytoplasm] + cytidine 2'-phosphate [cytoplasm]. Cytidine- 2'- Monophosphate transport in via proton symport, no gene assigned. MetaNetX MNXR135010. added after the Biolog update (PR #149); seed:rxn05724;cytidine 2'-phosphate_P Source
- H+ [extracellular] + 2',3'-cyclic UMP [extracellular] <-> H+ [cytoplasm] + 2',3'-cyclic UMP [cytoplasm]. 2',3'-Cyclic UMP transport in via proton symport, no gene assigned. MetaNetX MNXR136674. added after the Biolog update (PR #149); seed:rxn11402;2',3'-cyclic UMP_P Source
- H+ [extracellular] + 3-sulfino-L-alanine [extracellular] <-> H+ [cytoplasm] + 3-sulfino-L-alanine [cytoplasm]. 3-Sulfino-L-alanine transport via proton antiport, no gene assigned. MetaNetX MNXR137086. added after the Biolog update (PR #149); seed:rxn12567;3-sulfino-L-alanine_S Source
- 3'-AMP [extracellular] <-> 3'-AMP [cytoplasm]. 3AMP transport via diffusion (extracellular to periplasm), no gene assigned. MetaNetX MNXR94857. added after the Biolog update (PR #149); seed:rxn07973;3'-AMP_P Source
- H+ [extracellular] + 6-O-alpha-D-glucopyranosyl-D-fructofuranose [extracellular] <-> H+ [cytoplasm] + 6-O-alpha-D-glucopyranosyl-D-fructofuranose [cytoplasm]. Palatinose transport in via proton symport, no gene assigned. MetaNetX MNXR102339. added after the Biolog update (PR #149); seed:rxn05629;6-O-alpha-D-glucopyranosyl-D-fructofuranose_C Source
- H+ [extracellular] + N-acetyl-L-cysteine [extracellular] <-> H+ [cytoplasm] + N-acetyl-L-cysteine [cytoplasm]. Acetylcysteine transport via proton symport, no gene assigned. MetaNetX MNXR137052. added after the Biolog update (PR #149); seed:rxn12528;N-acetyl-L-cysteine_S Source
- tetrathionate [extracellular] <-> tetrathionate [cytoplasm]. etrathionate transport via diffusion, no gene assigned. MetaNetX MNXR104796. added after the Biolog update (PR #149); bigg:TETtex;tetrathionate_S Source
- H+ [extracellular] + 5-dehydro-D-gluconate [extracellular] <-> H+ [cytoplasm] + 5-dehydro-D-gluconate [cytoplasm]. 5-Dehydro-D-gluconate transport via proton symport, no gene assigned. MetaNetX MNXR95066. added after the Biolog update (PR #149); rhea:28819;5-dehydro-D-gluconate_C Source
- H+ [extracellular] + 2',3'-cyclic CMP [extracellular] <-> H+ [cytoplasm] + 2',3'-cyclic CMP [cytoplasm]. 2',3'-Cyclic CMP transport in via proton symport, no gene assigned. MetaNetX MNXR136673. added after the Biolog update (PR #149); seed:rxn11401;2',3'-cyclic CMP_P Source
- methanol [cytoplasm] -> methanol [extracellular]. Methanol diffusion, no gene assigned. MetaNetX MNXR101464. added after the Biolog update (PR #149); rhea:34871;methyl alpha-D-glucopyranoside_C Source
- H+ [extracellular] + methyl alpha-D-glucopyranoside [extracellular] <-> H+ [cytoplasm] + methyl alpha-D-glucopyranoside [cytoplasm]. alpha-Methyl-D-glucoside transport via proton symport, no gene assigned. MetaNetX MNXR144815. added after the Biolog update (PR #149); seed:rxn12524;methyl alpha-D-glucopyranoside_C Source | MetaNetX ID curated (PR #220)
- D-tagatose [extracellular] <-> D-tagatose [cytoplasm]. D-tagatose uptake via diffusion, encoded by HXT15 [YDL245C] or HXT7 [YDR342C] or HXT6 [YDR343C] or HXT3 [YDR345C] or HXT13 [YEL069C] or HXT10 [YFL011W] or HXT4 [YHR092C] or HXT1 [YHR094C] or HXT5 [YHR096C] or HXT8 [YJL214W] or HXT9 [YJL219W] or HXT16 [YJR158W] or HXT2 [YMR011W] or HXT17 [YNR072W] or HXT11 [YOL156W]. MetaNetX MNXR104707. added after the Biolog update (PR #149); D-tagatose_C Source
- glycerol 1-phosphate [extracellular] <-> glycerol 1-phosphate [cytoplasm]. glycerol 1-phosphate transport, no gene assigned. added after the Biolog update (PR #149); glycerol 1-phosphate_P Source
- H+ [extracellular] + O-phosphonatooxy-D-serine(2-) [extracellular] <-> H+ [cytoplasm] + O-phosphonatooxy-D-serine(2-) [cytoplasm]. D-O-Phosphoserine transport in/out via proton symport, no gene assigned. MetaNetX MNXR103244. added after the Biolog update (PR #149); seed:rxn05639;O-phosphonatooxy-D-serine(2-)_P Source
- H+ [extracellular] + L-cysteate [extracellular] <-> H+ [cytoplasm] + L-cysteate [cytoplasm]. L-Cysteate transport via proton symport, no gene assigned. MetaNetX MNXR124424. added after the Biolog update (PR #149); seed:rxn12602;L-cysteate_S Source
- H+ [extracellular] + 2-hydroxyethane-1-sulfonate [extracellular] <-> H+ [cytoplasm] + 2-hydroxyethane-1-sulfonate [cytoplasm]. 2-Hydroxyethanesulfonate transport via proton symport, no gene assigned. MetaNetX MNXR137058. added after the Biolog update (PR #149); seed:rxn12535;2-hydroxyethane-1-sulfonate_S Source
- H+ [extracellular] + 3-oxalomalate(3-) [extracellular] <-> H+ [cytoplasm] + 3-oxalomalate(3-) [cytoplasm]. 3-Oxalomalate transport via proton symport, no gene assigned. MetaNetX MNXR137067. added after the Biolog update (PR #149); seed:rxn12545;3-oxalomalate(3-)_C Source
- H+ [extracellular] + N(alpha)-acetyl-L-methionine [extracellular] <-> H+ [cytoplasm] + N(alpha)-acetyl-L-methionine [cytoplasm]. N-Acetylmethionine transport via proton symport, no gene assigned. MetaNetX MNXR137089. added after the Biolog update (PR #149); seed:rxn12570;N(alpha)-acetyl-L-methionine_S Source
- H+ [extracellular] + O(4)-phospho-L-tyrosine [extracellular] <-> H+ [cytoplasm] + O(4)-phospho-L-tyrosine [cytoplasm]. Phosphotyrosine transport via proton symport, no gene assigned. MetaNetX MNXR137095. added after the Biolog update (PR #149); seed:rxn12580;O(4)-phospho-L-tyrosine_P Source
- thymidine 3'-monophosphate [extracellular] <-> thymidine 3'-monophosphate [cytoplasm]. thymidine 3-monophosphate transport, no gene assigned. added after the Biolog update (PR #149); thymidine 3'-monophosphate_P Source
- thymidine 5'-monophosphate [extracellular] <-> thymidine 5'-monophosphate [cytoplasm]. thymidine 5-monophosphate transport, no gene assigned. added after the Biolog update (PR #149); thymidine 5'-monophosphate_P Source
- 2',3'-cyclic GMP [extracellular] <-> 2',3'-cyclic GMP [cytoplasm]. 23cGMP transport via diffusion (extracellular to periplasm), no gene assigned. MetaNetX MNXR94721. added after the Biolog update (PR #149); seed:rxn07927;2',3'-cyclic GMP_P Source
- H+ [extracellular] + 2-phospho-D-glyceric acid [extracellular] <-> 2-phospho-D-glyceric acid [cytoplasm] + H+ [cytoplasm]. D-Glycerate 2-phosphate transport in/out via proton symport, no gene assigned. MetaNetX MNXR94824. added after the Biolog update (PR #149); seed:rxn05474;2-phospho-D-glyceric acid_P Source
- H+ [extracellular] + 3-phosphonato-D-glycerate(3-) [extracellular] <-> 3-phosphonato-D-glycerate(3-) [cytoplasm] + H+ [cytoplasm]. 3-Phospho-D-glycerate transport in/out via proton symport, no gene assigned. MetaNetX MNXR94973. added after the Biolog update (PR #149); seed:rxn05479;3-phosphonato-D-glycerate(3-)_P Source
- D-glucose 1-phosphate [extracellular] <-> D-glucose 1-phosphate [cytoplasm]. D-glucose 1-phosphate transport via diffusion, no gene assigned. MetaNetX MNXR99849. added after the Biolog update (PR #149); seed:rxn08545;D-glucose 1-phosphate_P Source
- carbamoyl phosphate [extracellular] <-> carbamoyl phosphate [cytoplasm]. carbamoyl phosphate nuclear transport via diffusion, no gene assigned. MetaNetX MNXR96488. added after the Biolog update (PR #149); seed:rxn09823;carbamoyl phosphate_P Source
- H+ [extracellular] + 3-phospho-serine [extracellular] <-> 3-phospho-serine [cytoplasm] + H+ [cytoplasm]. O-Phospho-L-serine transport in via proton symport, no gene assigned. MetaNetX MNXR103245. added after the Biolog update (PR #149); seed:rxn05640;3-phospho-serine_P Source
- H+ [extracellular] + GMP [extracellular] <-> GMP [cytoplasm] + H+ [cytoplasm]. GMP transport via proton symport, no gene assigned. MetaNetX MNXR100385. added after the Biolog update (PR #149); seed:rxn05471;GMP_P Source
- myo-inositol hexakisphosphate [extracellular] <-> myo-inositol hexakisphosphate [cytoplasm]. myo-inositol phosphate transport via diffusion (extracellular to periplasm), no gene assigned. MetaNetX MNXR101585. added after the Biolog update (PR #149); seed:rxn08925;myo-inositol hexakisphosphate_P Source
- D-glucose 6-phosphate [extracellular] <-> D-glucose 6-phosphate [cytoplasm]. D-glucose 6-phosphate transport, no gene assigned. MetaNetX MNXR99915. added after the Biolog update (PR #149); bigg:G6Ptex;D-glucose 6-phosphate_P Source | MetaNetX ID curated (PR #220)
- UMP [extracellular] <-> UMP [cytoplasm]. UMP transport, no gene assigned. MetaNetX MNXR105127. added after the Biolog update (PR #149); rhea:27926;UMP_P Source
- H+ [extracellular] + phosphoenolpyruvate [extracellular] <-> H+ [cytoplasm] + phosphoenolpyruvate [cytoplasm]. Phosphoenolpyruvate transport in via proton symport, no gene assigned. MetaNetX MNXR102493. added after the Biolog update (PR #149); seed:rxn05630;phosphoenolpyruvate_P Source
- D-mannose 6-phosphate [extracellular] <-> D-mannose 6-phosphate [cytoplasm]. Mannose 6-phosphate transport via diffusion (extracellular to periplasm), no gene assigned. MetaNetX MNXR101385. added after the Biolog update (PR #149); seed:rxn08880;D-mannose 6-phosphate_P Source
- H+ [extracellular] + O-phosphoethanolamine [extracellular] <-> H+ [cytoplasm] + O-phosphoethanolamine [cytoplasm]. O-Phosphoryl-Ethanolamine transport in via proton symport, encoded by DNF2 [YDR093W]. MetaNetX MNXR135002. added after the Biolog update (PR #149); seed:rxn05716;O-phosphoethanolamine_P Source
- H+ [extracellular] + 6-phospho-D-gluconate [extracellular] <-> 6-phospho-D-gluconate [cytoplasm] + H+ [cytoplasm]. 6-Phospho-D-gluconate transport in/out via proton symport, no gene assigned. MetaNetX MNXR95102. added after the Biolog update (PR #149); seed:rxn05482;6-phospho-D-gluconate_P Source
- H+ [extracellular] + D-mannose 1-phosphate [extracellular] <-> D-mannose 1-phosphate [cytoplasm] + H+ [cytoplasm]. MAN1P transport in/out via proton symport, no gene assigned. MetaNetX MNXR101377. added after the Biolog update (PR #149); seed:rxn05609;D-mannose 1-phosphate_P Source
- 2 H+ [extracellular] + diphosphate [extracellular] <-> diphosphate [cytoplasm] + 2 H+ [cytoplasm]. Pyrophosphate transport in via proton symport, no gene assigned. MetaNetX MNXR136667. added after the Biolog update (PR #149); seed:rxn11395;diphosphate_P Source
- choline phosphate [extracellular] <-> choline phosphate [cytoplasm]. Choline phosphate intracellular transport, no gene assigned. MetaNetX MNXR96703. added after the Biolog update (PR #149); choline phosphate_P Source
- thiosulfate [extracellular] <-> thiosulfate [cytoplasm]. thiosulfate transport, no gene assigned. MetaNetX MNXR104966. added after the Biolog update (PR #149); rhea:32807;thiosulfate_S Source
- H+ [extracellular] + AMP [extracellular] <-> AMP [cytoplasm] + H+ [cytoplasm]. AMP transport in/out via proton symport, no gene assigned. MetaNetX MNXR95831. added after the Biolog update (PR #149); seed:rxn05497;AMP_P Source
- 2',3'-cyclic AMP [extracellular] <-> 2',3'-cyclic AMP [cytoplasm]. 23cAMP transport via diffusion (extracellular to periplasm), no gene assigned. MetaNetX MNXR94718. added after the Biolog update (PR #149); seed:rxn07925;2',3'-cyclic AMP_P Source
- H+ [extracellular] + adenosine 2'-phosphate [extracellular] <-> adenosine 2'-phosphate [cytoplasm] + H+ [cytoplasm]. Adenosine- 2'-Monophosphate transport in via proton symport, no gene assigned. MetaNetX MNXR135007. added after the Biolog update (PR #149); seed:rxn05721;CMP_P Source
- H+ [extracellular] + CMP [extracellular] <-> CMP [cytoplasm] + H+ [cytoplasm]. CMP transport in/out via proton symport, no gene assigned. MetaNetX MNXR96805. added after the Biolog update (PR #149); seed:rxn05525;CMP_P Source
- D-Glucosamine [extracellular] <-> D-Glucosamine [cytoplasm]. D-glucosamine transport via diffusion (extracellular to periplasm), no gene assigned. MetaNetX MNXR100035. added after the Biolog update (PR #149); seed:rxn08593;D-Glucosamine_C Source
- glycerone [extracellular] <-> glycerone [cytoplasm]. Dihydroxyacetone transport via facilitated diffusion, no gene assigned. MetaNetX MNXR97367. added after the Biolog update (PR #149); seed:rxn05532;glycerone_C Source
- N-acetyl-L-glutamate [extracellular] <-> N-acetyl-L-glutamate [cytoplasm]. N-acetyl-L-glutamate transport, no gene assigned. added after the Biolog update (PR #149); N-acetyl-L-glutamate_N Source
- H+ [extracellular] + lipoamide [extracellular] <-> H+ [cytoplasm] + lipoamide [cytoplasm]. Lipoamide transport via proton symport, no gene assigned. MetaNetX MNXR137094. added after the Biolog update (PR #149); seed:rxn12577;lipoamide_S Source
- L-Methionine S-oxide [extracellular] <-> L-Methionine S-oxide [cytoplasm]. L-methionine S-oxide transport via diffusion (extracellular), no gene assigned. MetaNetX MNXR101483. added after the Biolog update (PR #149); seed:rxn08915;L-Methionine S-oxide_S Source
- H+ [extracellular] + cysteamine [extracellular] <-> H+ [cytoplasm] + cysteamine [cytoplasm]. Cysteamine transport via proton antiport, no gene assigned. MetaNetX MNXR137130. added after the Biolog update (PR #149); seed:rxn12622;cysteamine S-phosphate_P Source
- H+ [extracellular] + Ca(2+) [extracellular] <-> H+ [cytoplasm] + Ca(2+) [cytoplasm]. Ca(2+) transport, encoded by SMF1 [YOL122C]. MetaNetX MNXR96437. added for BiomassUpdate (PR #174)
- chloride [extracellular] <-> chloride [cytoplasm]. chloride transport, encoded by BOR1 [YNL275W]. MetaNetX MNXR96797. added for BiomassUpdate (PR #174)
- H+ [extracellular] + Cu2(+) [extracellular] <-> H+ [cytoplasm] + Cu2(+) [cytoplasm]. Cu2(+) transport, encoded by SMF1 [YOL122C]. MetaNetX MNXR126350. added for BiomassUpdate (PR #174)
- H+ [extracellular] + Mn(2+) [extracellular] <-> H+ [cytoplasm] + Mn(2+) [cytoplasm]. Mn(2+) transport, encoded by ALR1 [YOL130W]. MetaNetX MNXR101669. added for BiomassUpdate (PR #174)
- H+ [extracellular] + Zn(2+) [extracellular] <-> H+ [cytoplasm] + Zn(2+) [cytoplasm]. Zn(2+) transport, encoded by ZRT1 [YGL255W] or ZRT2 [YLR130C]. MetaNetX MNXR105278. added for BiomassUpdate (PR #174)
- H+ [extracellular] + Mg(2+) [extracellular] <-> H+ [cytoplasm] + Mg(2+) [cytoplasm]. Mg(2+) transport, encoded by HIP1 [YGR191W] or ALR1 [YOL130W]. MetaNetX MNXR101553. added for BiomassUpdate (PR #174)
- ethyl hexanoate [cytoplasm] <-> ethyl hexanoate [extracellular]. ethyl hexanoate transport, no gene assigned. added for FA ester pathways (PR #190)
- ethyl octanoate [cytoplasm] <-> ethyl octanoate [extracellular]. ethyl octanoate transport, no gene assigned. added for FA ester pathways (PR #190)
- ethyl butanoate [cytoplasm] <-> ethyl butanoate [extracellular]. ethyl butanoate transport, no gene assigned. added for FA ester pathways (PR #190)
- hexyl acetate [cytoplasm] -> hexyl acetate [extracellular]. hexyl acetate transport, no gene assigned. added for FA ester pathways (PR #190)
- ethyl decanoate [cytoplasm] -> ethyl decanoate [extracellular]. ethyl decanoate transport, no gene assigned. added for FA ester pathways (PR #190)
- propanal [cytoplasm] <-> propanal [extracellular]. propanal transport, cytosol, no gene assigned. added for FA ester pathways (PR #190)
- propanol [cytoplasm] <-> propanol [extracellular]. 1-propyl alcohol transport, cytosol, no gene assigned. added for FA ester pathways (PR #190)
- methional [cytoplasm] <-> methional [extracellular]. methional transport, cytosol, no gene assigned. added for FA ester pathways (PR #190)
- methionol [cytoplasm] <-> methionol [extracellular]. methionol transport, cytosol, no gene assigned. added for FA ester pathways (PR #190)
- (4-hydroxyphenyl)acetaldehyde [cytoplasm] <-> (4-hydroxyphenyl)acetaldehyde [extracellular]. (4-hydroxyphenyl)acetaldehyde transport, cytosol, no gene assigned. added for FA ester pathways (PR #190)
- tyrosol [cytoplasm] <-> tyrosol [extracellular]. tyrosol transport, cytosol, no gene assigned. added for FA ester pathways (PR #190)
- tyrosyl acetate [cytoplasm] -> tyrosyl acetate [extracellular]. tyrosyl acetate transport, no gene assigned. added for FA ester pathways (PR #190)
- methionyl acetate [cytoplasm] -> methionyl acetate [extracellular]. methionyl acetate transport, no gene assigned. added for FA ester pathways (PR #190)
- propyl acetate [cytoplasm] -> propyl acetate [extracellular]. propyl acetate transport, no gene assigned. added for FA ester pathways (PR #190)
- ethyl (2S)-lactate [cytoplasm] <-> ethyl (2S)-lactate [extracellular]. ethyl-(2S)-lactate transport, no gene assigned. Volatile esters and polyphosphate curation (PR #337)
- ethyl (2R)-lactate [cytoplasm] <-> ethyl (2R)-lactate [extracellular]. ethyl-(2R)-lactate transport, no gene assigned. Volatile esters and polyphosphate curation (PR #337)
- diethyl succinate [cytoplasm] <-> diethyl succinate [extracellular]. diethyl-succinate transport, no gene assigned. Volatile esters and polyphosphate curation (PR #337)
- monoethyl succinate [cytoplasm] <-> monoethyl succinate [extracellular]. monoethyl-succinate transport, no gene assigned. Volatile esters and polyphosphate curation (PR #337)
- ethyl benzoate [cytoplasm] <-> ethyl benzoate [extracellular]. ethyl-benzoate transport, no gene assigned. Volatile esters and polyphosphate curation (PR #337)
- ethyl pyruvate [cytoplasm] <-> ethyl pyruvate [extracellular]. ethyl-pyruvate transport, no gene assigned. Volatile esters and polyphosphate curation (PR #337)
- benzyl acetate [cytoplasm] <-> benzyl acetate [extracellular]. benzyl-acetate transport, no gene assigned. Volatile esters and polyphosphate curation (PR #337)
- ethyl isobutyrate [cytoplasm] <-> ethyl isobutyrate [extracellular]. ethyl-isobutyrate transport, no gene assigned. Volatile esters and polyphosphate curation (PR #337)
- ethyl 2-methylbutyrate [cytoplasm] <-> ethyl 2-methylbutyrate [extracellular]. ethyl-2-methylbutyrate transport, no gene assigned. Volatile esters and polyphosphate curation (PR #337)

Subsystem: Transport [c, e]